One subsystem of SRR9221904.asm1 (Gibbons-Lab/2021_microbiome_course_data), a genome-scale metabolic model of an organism or community that the file does not name: 15 reactions and 15 genes.
The model file names no subsystems; reactions are grouped by the subsystem or pathway that their identifiers have in BiGG, VMH, KEGG or MetaCyc, so a group may be only a fragment of its pathway.

1. 3-sulfino-alanine transaminase (irreversible), EC 2.6.1.1
   3-Sulfino-L-alanine + 2-Oxoglutarate + H+ <=> 3-Sulfinopyruvate + L-Glutamate  (cytosol)
   Genes: k79_61_20

2. Alanyl aminopeptidase (cys-gly), EC 3.4.11.1, 3.4.11.2, 3.4.11.23, 3.4.13.-, 3.4.13.18
   Cys Gly + H2O => L-Cysteine + Glycine  (cytosol)
   Genes: k79_100_34 or k79_40_37 or k79_78_46 or k79_94_56 or (k79_101_57 and k79_78_46 and k79_99_32)

3. Cysteine Desulfhydrase, EC 4.4.1.1, 4.4.1.28, 4.4.1.8
   L-Cysteine + H2O => Hydrogen sulfide + Ammonium + Pyruvate  (cytosol)
   Genes: k79_69_50

4. Cysteine synthase, EC 2.5.1.47, 2.5.1.65
   O-Acetyl-L-serine + Hydrogen sulfide => Acetate + L-Cysteine + H+  (cytosol)
   Genes: k79_105_43

5. Cysteine desulfurase
   L-Cysteine <=> L-Alanine + Sulfur  (cytosol)
   Genes: k79_100_34

6. Cysteine transaminase, EC 2.6.1.1, 2.6.1.3
   2-Oxoglutarate + L-Cysteine => L-Glutamate + Mercaptopyruvate  (cytosol)
   Genes: k79_61_20 or k79_69_50

7. Cysteine synthase, EC 2.5.1.47, 2.5.1.65
   O-Acetyl-L-serine + Hydrogen sulfide => Acetate + L-Cysteine + H+  (cytosol)
   Genes: k79_105_43

8. ASPA2
   3-Sulfino-L-alanine + 2-Oxoglutarate + H+ => 3-Sulfinopyruvate + L-Glutamate  (cytosol)
   Genes: k79_69_50

9. Phosphoadenylyl-sulfate reductase (thioredoxin), EC 1.8.4.8
   3'-Phosphoadenylyl sulfate + Reduced thioredoxin => 2 H+ + Adenosine 3',5'-bisphosphate + Sulfite + Oxidized thioredoxin  (cytosol)
   Genes: k79_101_166 or k79_80_9

10. 3',5'-bisphosphate nucleotidase, EC 3.1.3.7, 3.1.3.97
   H2O + Adenosine 3',5'-bisphosphate => AMP + Phosphate  (cytosol)
   Genes: k79_98_48

11. Sulfite reductase (NADPH2), EC 1.8.1.2
   5 H+ + 3 NADPH + Sulfite => 3 H2O + Hydrogen sulfide + 3 NADP+  (cytosol)
   Genes: k79_21_87 and k79_28_68

12. Serine O-acetyltransferase, EC 2.3.1.30
   Acetyl-CoA + L-Serine <=> O-Acetyl-L-serine + CoA  (cytosol)
   Genes: k79_1_3

13. Cysteine synthase  Thiosulfate, EC 2.5.1.47, 2.5.1.49, 4.2.99.8
   O-Acetyl-L-serine + Reduced thioredoxin + Thiosulfate => Acetate + L-Cysteine + H+ + Sulfite + Oxidized thioredoxin  (cytosol)
   Genes: k79_105_43

14. O-acetyl-L-serine sulfhydrylase, EC 2.5.1.47
   O-Acetyl-L-serine + Thiosulfate => Acetate + S-Sulfo-L-cysteine  (cytosol)
   Genes: k79_105_43

15. S-sulfo-L-cysteine sulfite lyase
   2 Reduced glutathione + S-Sulfo-L-cysteine => L-Cysteine + Oxidized glutathione + H+ + Sulfite  (cytosol)

Genes: k79_61_20, k79_105_43, k79_100_34, k79_40_37, k79_78_46, k79_94_56, k79_101_57, k79_99_32, k79_69_50, k79_98_48, k79_101_166, k79_80_9, k79_1_3, k79_21_87, k79_28_68

Subsystem: Cysteine Metabolism